Cardiolipin Biosynthesis CL(i-13:0/i-13:0/i-12:0/i-24:0) (SMP0057331, PW058252)

Organism: Homo sapiens
Category: Disease

Description:
Cardiolipin (CL) is an important component of the inner mitochondrial membrane where it constitutes about 20% of the total lipid composition. It is essential for the optimal function of numerous enzymes that are involved in mitochondrial energy metabolism. (Wikipedia) Cardiolipin biosynthesis occurs mainly in the mitochondria, but there also exists an alternative synthesis route for CDP-diacylglycerol that takes place in the endoplasmic reticulum. This second route may supplement this pathway. All membrane-localized enzymes are coloured dark green in the image. First, dihydroxyacetone phosphate (or glycerone phosphate) from glycolysis is used by the cytosolic enzyme glycerol-3-phosphate dehydrogenase [NAD(+)] to synthesize sn-glycerol 3-phosphate. Second, the mitochondrial outer membrane enzyme glycerol-3-phosphate acyltransferase esterifies an acyl-group to the sn-1 position of sn-glycerol 3-phosphate to form 1-acyl-sn-glycerol 3-phosphate (lysophosphatidic acid or LPA). Third, the enzyme 1-acyl-sn-glycerol-3-phosphate acyltransferase converts LPA into phosphatidic acid (PA or 1,2-diacyl-sn-glycerol 3-phosphate) by esterifying an acyl-group to the sn-2 position of the glycerol backbone. PA is then transferred to the inner mitochondrial membrane to continue cardiolipin synthesis. Fourth, magnesium-dependent phosphatidate cytidylyltransferase catalyzes the conversion of PA into CDP-diacylglycerol. Fifth, CDP-diacylglycerol--glycerol-3-phosphate 3-phosphatidyltransferase synthesizes phosphatidylglycerophosphate (PGP). Sixth, phosphatidylglycerophosphatase and protein-tyrosine phosphatase dephosphorylates PGP to form phosphatidylglycerol (PG). Last, cardiolipin synthase catalyzes the synthesis of cardiolipin by transferring a phosphatidyl group from a second CDP-diacylglycerol to PG. It requires a divalent metal cation cofactor. Newly synthesized cardiolipins undergo remodeling, a process carried out by the enzyme tafazzin. A mutated tafazzin gene disrupts this post-synthetic remodeling and causes Barth syndrome (BTHS), an X-linked human disease (PMID: 16973164). BTHS patients seem to lack acyl specificity and consequently, many potential cardiolipin species can exist (PMID: 16226238).

Steps:
1. NADH + Dihydroxyacetone phosphate + Hydrogen Ion => NAD + Glycerol 3-phosphate; catalysed by Glycerol-3-phosphate dehydrogenase [NAD(+)], cytoplasmic (GPD1)
2. Isotridecanoyl-CoA + Glycerol 3-phosphate => Coenzyme A + LPA(i-13:0/0:0); catalysed by Glycerol-3-phosphate acyltransferase 1, mitochondrial (GPAM)
3. LPA(i-13:0/0:0) + Isotridecanoyl-CoA => Coenzyme A + PA(i-13:0/i-13:0); catalysed by 1-acyl-sn-glycerol-3-phosphate acyltransferase epsilon (AGPAT5)
4. Cytidine triphosphate + PA(i-13:0/i-13:0) => CDP-DG(i-13:0/i-13:0) + Pyrophosphate; catalysed by Phosphatidate cytidylyltransferase 2 (CDS2); EC 2.7.7.41
5. CDP-DG(i-13:0/i-13:0) + Glycerol 3-phosphate => Cytidine monophosphate + PGP(i-13:0/i-13:0); catalysed by CDP-diacylglycerol--glycerol-3-phosphate 3-phosphatidyltransferase, mitochondrial (PGS1); EC 2.7.8.5
6. Water + PGP(i-13:0/i-13:0) => Phosphate + PG(i-13:0/i-13:0); catalysed by Phosphatidylglycerophosphatase and protein-tyrosine phosphatase 1 (PTPMT1)
7. CDP-DG(i-12:0/i-24:0) + PG(i-13:0/i-13:0) => Cytidine monophosphate + CL(i-13:0/i-13:0/i-12:0/i-24:0); catalysed by Cardiolipin synthase (CRLS1)

Linked pathways:
Glycolysis via Dihydroxyacetone phosphate

Proteins:
Phosphatidate cytidylyltransferase 2 (CDS2, O95674); Cardiolipin synthase (CRLS1, Q9UJA2); CDP-diacylglycerol--glycerol-3-phosphate 3-phosphatidyltransferase, mitochondrial (PGS1, Q32NB8); Glycerol-3-phosphate acyltransferase 1, mitochondrial (GPAM, Q9HCL2); Glycerol-3-phosphate dehydrogenase [NAD(+)], cytoplasmic (GPD1, P21695); Phosphatidylglycerophosphatase and protein-tyrosine phosphatase 1 (PTPMT1, Q8WUK0); 1-acyl-sn-glycerol-3-phosphate acyltransferase epsilon (AGPAT5, Q9NUQ2)

Metabolites:
CDP-DG(i-12:0/i-24:0); CDP-DG(i-13:0/i-13:0); CL(i-13:0/i-13:0/i-12:0/i-24:0); Coenzyme A; Cytidine monophosphate; Cytidine triphosphate; Dihydroxyacetone phosphate; Glycerol 3-phosphate; Hydrogen Ion; Isotridecanoyl-CoA; LPA(i-13:0/0:0); NAD; NADH; PA(i-13:0/i-13:0); PG(i-13:0/i-13:0); PGP(i-13:0/i-13:0); Phosphate; Pyrophosphate; Water

References:
PMID 16678169, PMID 21173190, PMID 22409430, PMID 18238778, PMID 16460752, PMID 24549054, PMID 7772607, PMID 14702039, PMID 17974005